Path2Models BMID000000142743: N-Glycan biosynthesis
Organism: Clostridium botulinum (strain 230613 / Type F)
1 reaction and 1 gene.
The model assigns no subsystems; reactions are grouped by the KEGG pathway of their KEGG reaction, so a group may be only a fragment of its pathway. Arrows are two-way because the pipeline did not curate directions.

reaction | equation | compartment | EC | gene rule | PMID
MNXR59218_i: GDPmannose:dolichyl-phosphate O-beta-D-mannosyltransferase | H(+) + GDP-alpha-D-mannose + Dolichyl phosphate ⇌ Dolichyl phosphate D-mannose + GDP(2-) | intracellular | 2.4.1.83 | CBF_0338 | -